N-glycan degradation in Helicobacter pylori UM018
Subsystem of AGORA2 Helicobacter pylori UM018, a genome-scale metabolic model of Helicobacter pylori UM018, version 2.01. It holds 3 reactions and 3 genes.
Reactions are grouped by the subsystem they have in other AGORA2 strains.

- CMP-N-acetyl-beta-neuraminate(2-) + alpha-N-acetylneuraminosyl-(2->3)-beta-D-galactosyl-(1->4)-beta-D-glucosylceramide(1-) <-> CMP + GD3 + proton in the cytoplasm. CMP-N-acetylneuraminate:alpha-N-acetylneuraminyl-2,3-beta-D-galactoside alpha-2,8-N-acetylneuraminyltransferase, encoded by H264_RS0104480.
- alpha-N-Acetylneuraminyl-2,3-beta-D-galactosyl-R + CMP-N-acetyl-beta-neuraminate(2-) <-> alpha-N-Acetylneuraminyl-2,8-alpha-N-acetylneuraminyl-2,3-beta-D- galactosyl-R + CMP + proton in the cytoplasm. CMP-N-acetylneuraminate:alpha-N-acetylneuraminyl-2,3-beta-D-galactoside alpha-2,8-N-acetylneuraminyltransferase, encoded by H264_RS0104480.
- D-Galactosyl-1,4-beta-D-glucosyl-R + UDP-D-galactose(2-) <-> D-Galactosyl-1,3-beta-D-galactosyl-1,4-beta-D-glucosyl-R + proton + UDP in the cytoplasm. UDP-alpha-D-galactose:D-galactosyl-(1->4)-beta-D-glucosyl-R 3-beta-galactosyltransferase, encoded by H264_RS0104180 or WP_024113527.1.

Genes: H264_RS0104480, H264_RS0104180, WP_024113527.1